trehalose degradation V in Phycisphaera mikurensis
Subsystem of Phycisphaera-mikurensis (paromita98/RECONSTRUCTION-OF-GENOME-SCALE-METABOLIC-MODEL), a genome-scale metabolic model of Phycisphaera mikurensis. It holds 8 reactions and 1 gene.

- ATP + D-Glucose → H+ + ADP + D-glucose-6-phosphate in the cytosol. ATP:D-glucose 6-phosphotransferase (EC 2.7.1.1, 2.7.1.2), no gene assigned.
- Glucose-1-phosphate ⇌ D-glucose-6-phosphate in the cytosol. alpha-D-Glucose 1-phosphate 1,6-phosphomutase (EC 5.4.2.2, 2.7.5.1), encoded by NC_017080_1_632109_633446.
- Ribose 1-phosphate ⇌ ribose-5-phosphate in the cytosol. D-Ribose 1,5-phosphomutase (EC 5.4.2.2, 2.7.5.1), encoded by NC_017080_1_632109_633446.
- beta-D-Glucose + ATP → H+ + ADP + beta-D-Glucose 6-phosphate in the cytosol. ATP:beta-D-glucose 6-phosphotransferase (EC 2.7.1.1, 2.7.1.2), no gene assigned.
- Glucose-1-phosphate ⇌ beta-D-Glucose 6-phosphate in the cytosol. alpha-D-glucose 1,6-phosphomutase (EC 5.4.2.2, 2.7.5.1), encoded by NC_017080_1_632109_633446.
- alpha-D-Hexose 1-phosphate ⇌ alpha-D-Hexose 6-phosphate in the cytosol. alpha-D-Hexose 1-phosphate 1,6-phosphomutase (EC 5.4.2.2, 2.7.5.1), encoded by NC_017080_1_632109_633446.
- Ribose 1-phosphate ⇌ alpha-D-Ribose 5-phosphate in the cytosol. D-Ribose 1,5-phosphomutase (EC 5.4.2.2, 2.7.5.1), encoded by NC_017080_1_632109_633446.
- ATP + ALPHA-D-GLUCOSE → H+ + ADP + 6-O-phosphonato-alpha-D-glucopyranose in the cytosol. ATP:alpha-D-glucose 6-phosphotransferase (EC 2.7.1.1, 2.7.1.2), no gene assigned.